UDP-N-acetyl-D-galactosamine biosynthesis II in an organism or community that the file does not name
Subsystem of B_wexlerae (DriesClose/Validation-PaRMMoSaHN), a genome-scale metabolic model of an organism or community that the file does not name. It holds 13 reactions and 5 genes.

- D-Glucose + ATP -> H+ + ADP + D-glucose-6-phosphate in the cytosol. ATP:D-glucose 6-phosphotransferase (EC 2.7.1.1, 2.7.1.2), encoded by KMAKEL_04470. KEGG R00299; MetaNetX MNXR100612.
- D-glucose-6-phosphate <-> D-fructose-6-phosphate in the cytosol. D-glucose-6-phosphate aldose-ketose-isomerase (EC 5.3.1.9), encoded by KMAKEL_10555. KEGG R00771; MetaNetX MNXR106678.
- beta-D-Glucose 6-phosphate <-> D-fructose-6-phosphate in the cytosol. beta-D-Glucose 6-phosphate ketol-isomerase (EC 5.3.1.9), encoded by KMAKEL_10555.
- D-glucose-6-phosphate <-> beta-D-Glucose 6-phosphate in the cytosol. alpha-D-Glucose 6-phosphate ketol-isomerase (EC 5.3.1.9), encoded by KMAKEL_10555.
- H2O + D-Glucosamine phosphate -> NH3 + D-fructose-6-phosphate in the cytosol. D-glucosamine-6-phosphate aminohydrolase (ketol isomerizing) (EC 3.5.99.6, 5.3.1.10), encoded by KMAKEL_06950. KEGG R00765; MetaNetX MNXR99905.
- beta-D-Glucose + ATP -> H+ + ADP + beta-D-Glucose 6-phosphate in the cytosol. ATP:beta-D-glucose 6-phosphotransferase (EC 2.7.1.1, 2.7.1.2), encoded by KMAKEL_04470. KEGG R01600; MetaNetX MNXR107081.
- Acetyl-CoA + D-Glucosamine phosphate -> H+ + CoA + N-Acetyl-D-glucosamine 6-phosphate in the cytosol. Acetyl-CoA:D-glucosamine-6-phosphate N-acetyltransferase (EC 2.3.1.4), no gene assigned. KEGG R02058; MetaNetX MNXR95248.
- N-Acetyl-D-glucosamine 6-phosphate <-> N-Acetyl-D-glucosamine1-phosphate in the cytosol. N-Acetyl-D-glucosamine 1-phosphate 1,6-phosphomutase (EC 5.4.2.3, 2.7.5.2), encoded by KMAKEL_12635.
- UTP + N-Acetyl-D-glucosamine1-phosphate <-> PPi + UDP-N-acetylglucosamine in the cytosol. UTP:N-acetyl-alpha-D-glucosamine-1-phosphate uridylyltransferase (EC 2.7.7.23), no gene assigned.
- UDP-N-acetylglucosamine <-> UDP-N-acetyl-D-galactosamine in the cytosol. UDP-N-acetyl-D-glucosamine 4-epimerase (EC 5.1.3.7), encoded by KMAKEL_04515. KEGG R00418; MetaNetX MNXR105027.
- H2O + D-Glucosamine phosphate -> NH3 + 6-O-phosphonato-beta-D-fructofuranose in the cytosol. D-glucosamine-6-phosphate aminohydrolase (ketol isomerizing) (EC 3.5.99.6, 5.3.1.10), encoded by KMAKEL_06950.
- 6-O-phosphonato-alpha-D-glucopyranose <-> 6-O-phosphonato-beta-D-fructofuranose in the cytosol. alpha-D-Glucose 6-phosphate ketol-isomerase (EC 5.3.1.9), encoded by KMAKEL_10555.
- ATP + ALPHA-D-GLUCOSE -> H+ + ADP + 6-O-phosphonato-alpha-D-glucopyranose in the cytosol. ATP:alpha-D-glucose 6-phosphotransferase (EC 2.7.1.1, 2.7.1.2), encoded by KMAKEL_04470.